Saha2011- Genome-scale metabolic network of Zea mays (iRS1563) (LucianaMartins26/DielModels): Anthocyanin biosynthesis
Organism: Zea mays
10 reactions and 10 genes.
The model file names no subsystems; reactions are grouped by the subsystem or pathway that their identifiers have in BiGG, VMH, KEGG or MetaCyc, so a group may be only a fragment of its pathway.

- UDP-glucose Day + Delphinidin Day ⇌ UDP Day + Delphinidin 3-O-glucoside Day in the cytoplasm Day. UDP-glucose:anthocyanidin 3-O-D-glucosyltransferase, encoded by GRMZM2G153390 and GRMZM2G144764 and LOC100194257 [GRMZM2G111164].
- UDP Day + H+ Day + Pelargonidin 3-O-(6-caffeoyl-beta-D-glucoside) 5-O-beta-D-glucoside Day → UDP-glucose Day + Pelargonidin 3-O-(6-caffeoyl-beta-D-glucoside) Day in the cytoplasm Day. rxn07665, encoded by LOC100285661 [GRMZM2G014136] or LOC100285661 [GRMZM2G014136] or LOC100382424 [GRMZM2G052389] or LOC100282107 [GRMZM2G002959] or LOC100382424 [GRMZM2G052389] or LOC103652794 [GRMZM2G099666].
- UDP-glucose Day + Pelargonidin 3-O-glucoside Day → UDP Day + H+ Day + Pelargonin Day in the cytoplasm Day. rxn07664, encoded by GRMZM2G062056.
- UDP-glucose Day + Delphinidin 3-O-glucoside Day → UDP Day + H+ Day + Delphin Day in the cytoplasm Day. rxn07701, encoded by LOC100284607 [GRMZM2G044247].
- CoA Day + Pelargonidin 3-O-(6-caffeoyl-beta-D-glucoside) Day → Caffeoyl-CoA Day + Pelargonidin 3-O-glucoside Day in the cytoplasm Day. rxn07663, encoded by GRMZM2G062029 or (GRMZM2G062029 and GRMZM2G062029).
- UDP-glucose Night + Delphinidin Night ⇌ Delphinidin 3-O-glucoside Night + UDP Night in the cytoplasm Night. UDP-glucose:anthocyanidin 3-O-D-glucosyltransferase, no gene assigned.
- UDP Night + H+ Night + Pelargonidin 3-O-(6-caffeoyl-beta-D-glucoside) 5-O-beta-D-glucoside Night → UDP-glucose Night + Pelargonidin 3-O-(6-caffeoyl-beta-D-glucoside) Night in the cytoplasm Night. rxn07665, no gene assigned.
- UDP-glucose Night + Pelargonidin 3-O-glucoside Night → Pelargonin Night + UDP Night + H+ Night in the cytoplasm Night. rxn07664, no gene assigned.
- UDP-glucose Night + Delphinidin 3-O-glucoside Night → Delphin Night + UDP Night + H+ Night in the cytoplasm Night. rxn07701, no gene assigned.
- Pelargonidin 3-O-(6-caffeoyl-beta-D-glucoside) Night + CoA Night → Caffeoyl-CoA Night + Pelargonidin 3-O-glucoside Night in the cytoplasm Night. rxn07663, no gene assigned.